Pelethosoma_sp944332155_corn_gapFilled_adapted (ParkinsonLab/Chicken_microbiome): purine ribonucleosides degradation
Organism: an organism or community that the file does not name
13 reactions and 3 genes.

- Phosphate + Adenosine <=> Adenine + Ribose 1-phosphate in the cytosol. Adenosine:phosphate alpha-D-ribosyltransferase (EC 2.4.2.1), encoded by k141_139_5759_5061. KEGG R01561; MetaNetX MNXR103343.
- Phosphate + Deoxyadenosine <=> Adenine + deoxyribose-1-phosphate in the cytosol. Deoxyadenosine:orthophosphate ribosyltransferase (EC 2.4.2.1), encoded by k141_139_5759_5061. KEGG R02557; MetaNetX MNXR103344.
- Phosphate + Deoxyguanosine <=> Guanine + deoxyribose-1-phosphate in the cytosol. Deoxyguanosine:orthophosphate ribosyltransferase (EC 2.4.2.2, 2.4.2.4), encoded by k141_139_5759_5061 or k141_161_6095_4923. KEGG R01969; MetaNetX MNXR103346.
- Phosphate + Guanosine <=> Ribose 1-phosphate + Guanine in the cytosol. guanosine:phosphate alpha-D-ribosyltransferase (EC 2.4.2.1), encoded by k141_139_5759_5061. KEGG R02147; MetaNetX MNXR103345.
- Ribose 1-phosphate <=> ribose-5-phosphate in the cytosol. D-Ribose 1,5-phosphomutase (EC 5.4.2.2, 2.7.5.1), encoded by k141_224_19053_17740. MetaNetX MNXR106810.
- Phosphate + Inosine <=> Ribose 1-phosphate + HYXN in the cytosol. inosine:phosphate alpha-D-ribosyltransferase (EC 2.4.2.1), encoded by k141_139_5759_5061. KEGG R01863; MetaNetX MNXR103347.
- Phosphate + Deoxyinosine <=> HYXN + deoxyribose-1-phosphate in the cytosol. Deoxyinosine:orthophosphate ribosyltransferase (EC 2.4.2.2, 2.4.2.4), encoded by k141_139_5759_5061 or k141_161_6095_4923. KEGG R02748; MetaNetX MNXR103348.
- Phosphate + Deoxyuridine <=> deoxyribose-1-phosphate + Uracil in the cytosol. deoxyuridine:orthophosphate 2-deoxy-D-ribosyltransferase (EC 2.4.2.2, 2.4.2.4), encoded by k141_139_5759_5061 or k141_161_6095_4923. KEGG R02484; MetaNetX MNXR97818.
- Phosphate + Nebularine <=> Ribose 1-phosphate + Purine in the cytosol. purine-nucleoside:phosphate ribosyltransferase (EC 2.4.2.1), encoded by k141_139_5759_5061. KEGG R08368; MetaNetX MNXR103350.
- Ribose 1-phosphate <=> alpha-D-Ribose 5-phosphate in the cytosol. D-Ribose 1,5-phosphomutase (EC 5.4.2.2, 2.7.5.1), encoded by k141_224_19053_17740.
- Phosphate + N-Ribosylnicotinamide => H+ + Ribose 1-phosphate + Nicotinamide in the cytosol. N-Ribosylnicotinamide:orthophosphate ribosyltransferase (EC 2.4.2.1), encoded by k141_139_5759_5061. KEGG R02294; MetaNetX MNXR103048.
- Phosphate + Nicotinate D-ribonucleoside => H+ + Ribose 1-phosphate + Niacin in the cytosol. Nicotinate D-ribonucleoside:orthophosphate ribosyltransferase (EC 2.4.2.1), encoded by k141_139_5759_5061. KEGG R02295; MetaNetX MNXR102011.
- Phosphate + Xanthosine => Ribose 1-phosphate + XAN in the cytosol. Xanthosine:orthophosphate ribosyltransferase (EC 2.4.2.1), encoded by k141_139_5759_5061. KEGG R02297; MetaNetX MNXR103349.